Nonribosomal peptide structures - Bacillus velezensis JS25R
KEGG pathway bmp01054
Organism: Bacillus velezensis JS25R (Prokaryotes > Bacteria > Bacilli > Bacillus)
Genes are placed on KEGG's reference pathway by orthology. The organism may not use every step.
Class: Metabolism > Metabolism of terpenoids and polyketides

[Genes]
srfAA_1 (NG74_00347): Surfactin synthase subunit 1 [K15654]
srfAB (NG74_00348): Surfactin synthase subunit 2 [K15655]
srfAC (NG74_00349): Surfactin synthase subunit 3 [K15656]
tycC (NG74_01894): Tyrocidine synthase 3 [K15661]
grsB (NG74_01893): Gramicidin S synthase 2 [K15662]
lgrD (NG74_01892): Linear gramicidin synthase subunit [K15663]
ppsC (NG74_01920): Plipastatin synthase subunit [K15666]
